Galactose metabolism in an organism or community that the file does not name
Subsystem of SRR9222191.asm1 (Gibbons-Lab/2021_microbiome_course_data), a genome-scale metabolic model of an organism or community that the file does not name. It holds 7 reactions and 8 genes.
The model file names no subsystems; reactions are grouped by the subsystem or pathway that their identifiers have in BiGG, VMH, KEGG or MetaCyc, so a group may be only a fragment of its pathway.

1. Galactose-6-phosphate isomerase (GAL6PI)
   D-Galactose 6-phosphate ⇌ D-Tagatose 6-phosphate  (cytosol)
   Genes: k79_132_62
   MetaNetX MNXR99928

2. CT6PT
   CTP + D-Tagatose 6-phosphate → CDP + H+ + D-Tagatose 1,6-biphosphate  (cytosol)
   Genes: k79_141_85

3. IT6PT
   ITP + D-Tagatose 6-phosphate → H+ + IDP + D-Tagatose 1,6-biphosphate  (cytosol)
   Genes: k79_132_38 or k79_33_4

4. UT6PT
   D-Tagatose 6-phosphate + UTP → H+ + D-Tagatose 1,6-biphosphate + UDP  (cytosol)
   Genes: k79_141_85

5. Aldose 1-epimerase (galactose) (GALM2), EC 5.1.3.3
   Beta D-Galactose → D-Galactose  (cytosol)
   Genes: k79_15_7 or k79_17_49
   Rhea 28675, 28676; MetaNetX MNXR99987

6. Galactose 1 phosphate uridylyltransferase (GALT), EC 2.7.7.10, 2.7.7.64
   Alpha-D-Galactose 1-phosphate + H+ + UTP ⇌ Diphosphate + UDPgalactose  (cytosol)
   Genes: k79_17_46
   Rhea 14209, 14210; KEGG R00502; MetaNetX MNXR100014

7. Raffinose galactohydrolase (RAFGH), EC 3.2.1.22
   H2O + Raffinose → D-Galactose + Sucrose  (cytosol)
   Genes: k79_68_3
   KEGG R01103, R06070; MetaNetX MNXR103419

Genes: k79_141_85, k79_132_62, k79_15_7, k79_17_49, k79_17_46, k79_132_38, k79_33_4, k79_68_3